One subsystem of Path2Models BMID000000140686, a genome-scale metabolic model of Arcobacter sp. L: 10 reactions and 9 genes.
The model assigns no subsystems; reactions are grouped by the KEGG pathway of their KEGG reaction, so a group may be only a fragment of its pathway. Arrows are two-way because the pipeline did not curate directions.

1. R02601, EC 4.2.1.-, 4.2.1.80
   H2O + 2-Hydroxy-2,4-pentadienoate <=> 4-hydroxy-2-oxopentanoate  (intracellular)
   Genes: ABLL_2444
   KEGG R02601

2. 4-hydroxy-2-oxopentanoate pyruvate-lyase (acetaldehyde-forming), EC 4.1.3.39
   pyruvate + acetaldehyde <=> 4-hydroxy-2-oxopentanoate  (intracellular)
   Genes: ABLL_1976 or ABLL_2442
   KEGG R00750

3. 3-Methylcatechol:oxygen 2,3-oxidoreductase(decyclizing), EC 1.13.11.-, 1.13.11.2
   H(+) + 2-Hydroxy-6-keto-2,4-heptadienoate <=> 3-methylcatechol + dioxygen  (intracellular)
   Genes: ABLL_2447
   KEGG R04089

4. 4-Methylcatechol:oxygen 2,3-oxidoreductase(decyclizing), EC 1.13.11.2
   H(+) + 2-Hydroxy-5-methyl-cis,cis-muconic semialdehyde <=> dioxygen + 4-methylcatechol  (intracellular)
   Genes: ABLL_2447
   KEGG R05295

5. R05298, EC 4.1.3.-, 4.1.3.39
   pyruvate + propanal <=> 4-hydroxy-2-oxohexanoate  (intracellular)
   Genes: ABLL_1976 or ABLL_2442
   KEGG R05298

6. R05297, EC 4.2.1.132, 4.2.1.80
   2-Hydroxy-cis-hex-2,4-dienoate + H2O <=> 4-hydroxy-2-oxohexanoate  (intracellular)
   Genes: ABLL_2444
   KEGG R05297, R05864

7. acetaldehyde:NAD+ oxidoreductase (CoA-acetylating), EC 1.2.1.10
   H(+) + NADH(2-) + acetyl-CoA(4-) <=> CoA + acetaldehyde + NAD(+)  (intracellular)
   Genes: ABLL_2443
   KEGG R00228

8. 2-hydroxy-5-methyl-cis,cis-muconic semialdehyde:NAD+ 6-oxidoreductase, EC 1.2.1.32
   H2O + 2-Hydroxy-5-methyl-cis,cis-muconic semialdehyde + NAD(+) <=> H(+) + H(+) + NADH(2-) + 2-Hydroxy-5-methyl-cis,cis-muconate  (intracellular)
   Genes: ABLL_2445
   KEGG R05353

9. 2-Hydroxy-5-methyl-cis,cis-muconate 2-Oxo-5-methyl-cis-muconate isomerase, EC 5.3.2.-
   2-Hydroxy-5-methyl-cis,cis-muconate <=> 5-methyl-2-oxo-3-hexene-1,6-dioate  (intracellular)
   Genes: ABLL_1098 or ABLL_2440
   KEGG R05389

10. 2-Oxo-5-methyl-cis-muconate carboxy-lyase, EC 4.1.1.77
   H(+) + 5-methyl-2-oxo-3-hexene-1,6-dioate <=> CO(2) + 2-Hydroxy-cis-hex-2,4-dienoate  (intracellular)
   Genes: ABLL_2441
   KEGG R05374

Subsystem: Xylene degradation